One subsystem of Salmonella typhimurium LT2 (ModelSEED/ProjectNotebooks), a genome-scale metabolic model of Salmonella enterica subsp. enterica serovar Typhimurium str. LT2: 18 reactions and 5 genes.
The model file names no subsystems; reactions are grouped by the subsystem or pathway that their identifiers have in BiGG, VMH, KEGG or MetaCyc, so a group may be only a fragment of its pathway.

reaction | equation | compartment | EC | gene rule | PMID
(S)-3-Hydroxytetradecanoyl-CoA:NAD+ oxidoreductase | NAD + (S)-3-Hydroxytetradecanoyl-CoA ⇌ NADH + 3-Oxotetradecanoyl-CoA + H+ | cytosol | 1.1.1.211, 1.1.1.35 | peg_3842 or peg_2311 | -
Lauroyl-CoA:acetyl-CoA C-acyltransferase | Acetyl-CoA + Lauroyl-CoA ⇌ CoA + 3-Oxotetradecanoyl-CoA | cytosol | 2.3.1.16 | peg_3841 or peg_2312 or peg_2913 | -
(S)-Hydroxyhexanoyl-CoA hydro-lyase | (S)-Hydroxyhexanoyl-CoA ⇌ H2O + (2E)-Hexenoyl-CoA | cytosol | 4.2.1.-, 4.2.1.17, 4.2.1.74 | peg_3842 or peg_2311 | -
(S)-3-Hydroxyhexadecanoyl-CoA hydro-lyase | (S)-3-Hydroxyhexadecanoyl-CoA ⇌ H2O + (2E)-Hexadecenoyl-CoA | cytosol | 4.2.1.17, 4.2.1.74 | peg_3842 or peg_2311 | -
(S)-Hydroxydecanoyl-CoA:NAD+ oxidoreductase | NAD + (S)-Hydroxydecanoyl-CoA ⇌ NADH + 3-Oxodecanoyl-CoA + H+ | cytosol | 1.1.1.211, 1.1.1.35 | peg_3842 or peg_2311 | -
Octanoyl-CoA:acetyl-CoA C-acyltransferase | Octanoyl-CoA + Acetyl-CoA ⇌ CoA + 3-Oxodecanoyl-CoA | cytosol | 2.3.1.16 | peg_3841 or peg_2312 or peg_2913 | -
Decanoyl-CoA:acetyl-CoA C-acyltransferase | Acetyl-CoA + Decanoyl-CoA ⇌ CoA + 3-Oxododecanoyl-CoA | cytosol | 2.3.1.16 | peg_3841 or peg_2312 or peg_2913 | -
(S)-3-Hydroxydodecanoyl-CoA:NAD+ oxidoreductase | NAD + (S)-3-Hydroxydodecanoyl-CoA ⇌ NADH + 3-Oxododecanoyl-CoA + H+ | cytosol | 1.1.1.211, 1.1.1.35 | peg_3842 or peg_2311 | -
(S)-3-Hydroxytetradecanoyl-CoA hydro-lyase | (S)-3-Hydroxytetradecanoyl-CoA ⇌ H2O + (2E)-Tetradecenoyl-CoA | cytosol | 4.2.1.17, 4.2.1.74 | peg_3842 or peg_2311 | -
Hexanoyl-CoA:acetyl-CoA C-acyltransferase | Acetyl-CoA + Hexanoyl-CoA ⇌ CoA + 3-Oxooctanoyl-CoA | cytosol | 2.3.1.16 | peg_3841 or peg_2312 or peg_2913 | -
(S)-Hydroxyoctanoyl-CoA:NAD+ oxidoreductase | (S)-Hydroxyoctanoyl-CoA + NAD ⇌ NADH + 3-Oxooctanoyl-CoA + H+ | cytosol | 1.1.1.211, 1.1.1.35 | peg_3842 or peg_2311 | -
(S)-Hydroxyoctanoyl-CoA hydro-lyase | (S)-Hydroxyoctanoyl-CoA ⇌ H2O + (2E)-Octenoyl-CoA | cytosol | 4.2.1.17, 4.2.1.74 | peg_3842 or peg_2311 | -
(S)-Hydroxydecanoyl-CoA hydro-lyase | (S)-Hydroxydecanoyl-CoA ⇌ H2O + (2E)-Decenoyl-CoA | cytosol | 4.2.1.17, 4.2.1.74 | peg_3842 or peg_2311 | -
(S)-Hydroxyhexanoyl-CoA:NAD+ oxidoreductase | NAD + (S)-Hydroxyhexanoyl-CoA ⇌ NADH + 3-Oxohexanoyl-CoA + H+ | cytosol | 1.1.1.211, 1.1.1.35 | peg_3842 or peg_2311 | -
Acetyl-CoA:acetyl-CoA C-acetyltransferase | Butyryl-CoA + Acetyl-CoA ⇌ CoA + 3-Oxohexanoyl-CoA | cytosol | 2.3.1.16, 2.3.1.9 | peg_3841 or peg_2312 or peg_2913 | -
(S)-3-Hydroxyhexadecanoyl-CoA:NAD+ oxidoreductase | (S)-3-Hydroxyhexadecanoyl-CoA + NAD ⇌ NADH + 3-Oxopalmitoyl-CoA + H+ | cytosol | 1.1.1.211, 1.1.1.35 | peg_3842 or peg_2311 | -
myristoyl-CoA:acetylCoA C-myristoyltransferase | Myristoyl-CoA + Acetyl-CoA ⇌ CoA + 3-Oxopalmitoyl-CoA | cytosol | 2.3.1.155, 2.3.1.16 | peg_3841 or peg_2312 or peg_2913 | -
(S)-3-Hydroxydodecanoyl-CoA hydro-lyase | (S)-3-Hydroxydodecanoyl-CoA ⇌ H2O + (2E)-Dodecenoyl-CoA | cytosol | 4.2.1.17, 4.2.1.74 | peg_3842 or peg_2311 | -

Subsystem: Fatty acid elongation